A KEGG organism pathway
Organism: Paenarthrobacter sp. R1 (Prokaryotes > Bacteria > Actinomycetota > Paenarthrobacter)
Derived from the reference map by orthology, which does not show that the pathway is active here.
Only part of this genome's gene assignments is listed here.

Genes:
QN084_19070: polyribonucleotide nucleotidyltransferase [K00962; EC 2.7.7.8]
ruvC (QN084_00270): (GenBank) crossover junction endodeoxyribonuclease RuvC [K01159; EC 3.1.21.10]
dnaB (QN084_10525): (GenBank) replicative DNA helicase [K02314; EC 5.6.2.3]
dnaG (QN084_18680): (GenBank) DNA primase [K02316; EC 2.7.7.101]
polA (QN084_21750): (GenBank) DNA polymerase I [K02335; EC 2.7.7.7]
dnaE (QN084_19785): (GenBank) DNA polymerase III subunit alpha [K02337; EC 2.7.7.7]
dnaN (QN084_10815): (GenBank) DNA polymerase III subunit beta [K02338; EC 2.7.7.7]
holA (QN084_22650): (GenBank) DNA polymerase III subunit delta [K02340; EC 2.7.7.7]
QN084_15925: DNA polymerase III subunit delta' [K02341; EC 2.7.7.7]
QN084_02675: exonuclease domain-containing protein [K02342; EC 2.7.7.7]
QN084_03595: 3'-5' exonuclease [K02342; EC 2.7.7.7]
QN084_15495: exonuclease domain-containing protein [K02342; EC 2.7.7.7]
QN084_14575: DNA polymerase III subunit gamma and tau [K02343; EC 2.7.7.7]
QN084_02200: DNA topoisomerase [K03169; EC 5.6.2.1]
QN084_02645: exonuclease SbcCD subunit D [K03547]
ruvB (QN084_00260): (GenBank) Holliday junction branch migration DNA helicase RuvB [K03551; EC 5.6.2.4]
recA (QN084_19190): recombination protein RecA [K03553]
recO (QN084_22560): DNA repair protein RecO (recombination protein O) [K03584]
recF (QN084_10825): DNA replication and repair protein RecF [K03629]
recN (QN084_19460): DNA repair protein RecN (Recombination protein N) [K03631]
QN084_15285: RecQ family ATP-dependent DNA helicase [K03654; EC 5.6.2.4]
QN084_16155: RecQ family ATP-dependent DNA helicase [K03654; EC 5.6.2.4]
QN084_02305: ATP-dependent DNA helicase RecG [K03655; EC 5.6.2.4]
QN084_03565: ATP-dependent DNA helicase UvrD2 [K03657; EC 5.6.2.4]
QN084_03580: ATP-dependent DNA helicase [K03657; EC 5.6.2.4]
pcrA (QN084_16765): (GenBank) DNA helicase PcrA [K03657; EC 5.6.2.4]
QN084_00065: primosomal protein N' [K04066; EC 5.6.2.4]

The pathway described above: Homologous recombination - Paenarthrobacter sp. R1
KEGG pathway phrz03440
Class: Genetic Information Processing > Replication and repair
